Cardiolipin Biosynthesis CL(16:1(11Z)/18:1(11Z)/18:1(9Z)/18:1(11Z)) (PW012757)

Organism: Saccharomyces cerevisiae S288C
Source: YMDB

Reactions of these enzymes among the pathway's metabolites:
1. PA(16:1(11Z)/18:1(11Z)) + Hydrogen Ion + Cytidine triphosphate => Pyrophosphate + CDP-DG(16:1(11Z)/18:1(11Z)); enzyme: Phosphatidate cytidylyltransferase (CDS1), Phosphatidate cytidylyltransferase, mitochondrial (TAM41)
2. CDP-DG(16:1(11Z)/18:1(11Z)) + Glycerol 3-phosphate => PGP(16:1(11Z)/18:1(11Z)) + Hydrogen Ion + Cytidine monophosphate; enzyme: CDP-diacylglycerol--glycerol-3-phosphate 3-phosphatidyltransferase (PGS1)
3. PGP(16:1(11Z)/18:1(11Z)) + Water => Phosphate + PG(16:1(11Z)/18:1(11Z)); enzyme: Phosphatidylglycerophosphatase GEP4, mitochondrial (GEP4)
4. PG(16:1(11Z)/18:1(11Z)) + CDP-DG(18:1(9Z)/18:1(11Z)) => Cytidine monophosphate + Hydrogen Ion + CL(16:1(11Z)/18:1(11Z)/18:1(9Z)/18:1(11Z)); enzyme: Cardiolipin synthase (CRD1)
5. CL(16:1(11Z)/18:1(11Z)/18:1(9Z)/18:1(11Z)) => 1-MLCL(0:0/16:0/16:0/16:0); enzyme: Cld1p (N1P9W4)
6. 2-MLCL(16:0/16:0/16:0/0:0) => CL(16:1(11Z)/18:1(11Z)/18:1(9Z)/18:1(11Z)); enzyme: Taz1p (N1NWI7)

Proteins:
Probable 1-acyl-sn-glycerol-3-phosphate acyltransferase (SLC1, YDL052C, P33333); Glycerol-3-phosphate O-acyltransferase 1 (GPT1, YBL011W, P32784); Glycerol-3-phosphate O-acyltransferase 2 (GPT2, YKR067W, P36148); Lysophospholipid acyltransferase (ALE1, YOR175C, Q08548); CDP-diacylglycerol--glycerol-3-phosphate 3-phosphatidyltransferase (PGS1, YCL004W, P25578); Phosphatidate cytidylyltransferase (CDS1, YBR029C, P38221); Cardiolipin synthase (CRD1, YDL142C, Q07560); Lipase 5 (TGL5, YOR081C, Q12043); Lipase 4 (TGL4, YKR089C, P36165); Phosphatidylglycerophosphatase GEP4, mitochondrial (GEP4, YHR100C, P38812); Taz1p (N1NWI7); Cld1p (N1P9W4); Mitochondrial distribution and morphology protein 35 (MDM35, YKL053C-A, O60200); Mitochondrial distribution and morphology protein 10 (MDM10, YAL010C, P18409); Maintenance of mitochondrial morphology protein 1 (MMM1, YLL006W, P41800); Mitochondrial distribution and morphology protein 34 (MDM34, YGL219C, P53083); Phosphatidate cytidylyltransferase, mitochondrial (TAM41, YGR046W, P53230); Protein UPS1, mitochondrial (UPS1, YLR193C, Q05776); Lysophosphatidic acid:oleoyl-CoA acyltransferase 1 (LOA1, YPR139C, Q06508); Mitochondrial distribution and morphology protein 12 (MDM12, YOL009C, Q92328)

Metabolites:
Coenzyme A; Glycerol 3-phosphate; Pyrophosphate; LPA(16:0/0:0); Cytidine triphosphate; Palmityl-CoA; Dihydroxyacetone phosphate; Cytidine monophosphate; NADPH; NADP; hexadec-2-enoyl-CoA; palmitoyl-CoA; hydron; water; phosphate; PA(16:0/16:1(9Z)); CL(16:1(11Z)/18:1(11Z)/18:1(9Z)/18:1(11Z)); 1-MLCL(0:0/16:0/16:0/16:0); 2-MLCL(16:0/16:0/16:0/0:0); CDP-DG(16:1(11Z)/18:1(11Z)); CDP-DG(18:1(9Z)/18:1(11Z)); PA(16:1(11Z)/18:1(11Z)); PGP(16:1(11Z)/18:1(11Z)); PG(16:1(11Z)/18:1(11Z)); Glycerone phosphate